EL (cumbof/muODE): L-proline biosynthesis I
Organism: an organism or community that the file does not name
9 reactions and 3 genes.

- ATP + L-Glutamate ⇌ ADP + L-Glutamyl 5-phosphate in the cytosol. ATP:L-glutamate 5-phosphotransferase (EC 2.7.2.11), encoded by CP001726_1_2006. KEGG R00239; MetaNetX MNXR100277.
- H+ + NADPH + L-Glutamyl 5-phosphate → Phosphate + NADP + L-Glutamate5-semialdehyde in the cytosol. L-glutamate-5-semialdehyde:NADP+ 5-oxidoreductase (phosphorylating) (EC 1.2.1.41), encoded by CP001726_1_2005. KEGG R03313; MetaNetX MNXR99896.
- L-Glutamate5-semialdehyde → H+ + H2O + 1-Pyrroline-5-carboxylate in the cytosol. L-glutamate 5-semialdehyde dehydratase (spontaneous), no gene assigned. KEGG R03314; MetaNetX MNXR99897.
- 2 H+ + NADH + 1-Pyrroline-5-carboxylate → NAD + L-Proline in the cytosol. L-Proline:NAD+ 5-oxidoreductase (EC 1.5.1.2), encoded by CP001726_1_2281. KEGG R01248; MetaNetX MNXR102303.
- L-Proline + Ubiquinone-8 → H+ + 1-Pyrroline-5-carboxylate + Ubiquinol-8 in the cytosol. proline oxidase (EC 1.5.1.2), encoded by CP001726_1_2281.
- 2 H+ + NADPH + 1-Pyrroline-5-carboxylate → NADP + L-Proline in the cytosol. L-Proline:NADP+ 5-oxidoreductase (EC 1.5.1.2), encoded by CP001726_1_2281. KEGG R01251; MetaNetX MNXR102302.
- NAD + trans-4-Hydroxy-L-proline → 2 H+ + NADH + 3-Hydroxy-L-1-pyrroline-5-carboxylate in the cytosol. trans-4-Hydroxy-L-proline:NAD+ 5-oxidoreductase (EC 1.5.1.2), encoded by CP001726_1_2281. KEGG R03291; MetaNetX MNXR100698.
- NADP + trans-4-Hydroxy-L-proline → 2 H+ + NADPH + 3-Hydroxy-L-1-pyrroline-5-carboxylate in the cytosol. trans-4-Hydroxy-L-proline:NADP+ 5-oxidoreductase (EC 1.5.1.2), encoded by CP001726_1_2281. KEGG R03293; MetaNetX MNXR100699.
- NADPH + L-Glutamyl 1-phosphate → Phosphate + NADP + L-Glutamate1-semialdehyde in the cytosol. (S)-4-Amino-5-oxopentanoate:NADP+ 5-oxidoreductase (EC 1.2.1.41), encoded by CP001726_1_2005.

Genes: CP001726_1_2006, CP001726_1_2281, CP001726_1_2005